One subsystem of lane122s000531_bin.1.o (franciscozorrilla/soil_auxo), a genome-scale metabolic model of an organism or community that the file does not name: 10 reactions and 17 genes.
The model file names no subsystems; reactions are grouped by the subsystem or pathway that their identifiers have in BiGG, VMH, KEGG or MetaCyc, so a group may be only a fragment of its pathway.

reaction | equation | compartment | EC | gene rule | PMID
Alanyl aminopeptidase (cys-gly) | Cys Gly + H2O => L-Cysteine + Glycine | cytosol | 3.4.11.1, 3.4.11.2, 3.4.11.23, 3.4.13.-, 3.4.13.18 | k141_153_flag_0_multi_176_9833_len_253373_37 or k141_179_flag_1_multi_180_9957_len_502919_472 or k141_75_flag_0_multi_176_7715_len_240425_28 | -
Cysteine Desulfhydrase | L-Cysteine + H2O => Hydrogen sulfide + Ammonium + Pyruvate | cytosol | 4.4.1.1, 4.4.1.28, 4.4.1.8 | k141_151_flag_0_multi_166_9872_len_311393_106 or k141_180_flag_0_multi_176_9869_len_322756_35 | -
Cysteine synthase | O-Acetyl-L-serine + Hydrogen sulfide => Acetate + L-Cysteine + H+ | cytosol | 2.5.1.47, 2.5.1.65 | k141_153_flag_0_multi_176_9833_len_253373_141 or k141_179_flag_1_multi_180_9957_len_502919_232 | -
Cysteine transaminase | 2-Oxoglutarate + L-Cysteine => L-Glutamate + Mercaptopyruvate | cytosol | 2.6.1.1, 2.6.1.3 | k141_179_flag_1_multi_180_9957_len_502919_9 | -
3-mercaptopyruvate sulfurtransferase | Hydrogen cyanide + Mercaptopyruvate => H+ + Pyruvate + Thiocyanate | cytosol | 2.8.1.2 | k141_126_flag_1_multi_152_9297_len_26085_28 | -
Phosphoadenylyl-sulfate reductase (thioredoxin) | 3'-Phosphoadenylyl sulfate + Reduced thioredoxin => 2 H+ + Adenosine 3',5'-bisphosphate + Sulfite + Oxidized thioredoxin | cytosol | 1.8.4.8 | k141_26_flag_0_multi_179_9835_len_128054_70 | -
3',5'-bisphosphate nucleotidase | H2O + Adenosine 3',5'-bisphosphate => AMP + Phosphate | cytosol | 3.1.3.7, 3.1.3.97 | k141_151_flag_0_multi_166_9872_len_311393_161 or k141_34_flag_0_multi_177_9667_len_127533_76 | -
Phosphoadenylyl-sulfate reductase (glutaredoxin) | Glutaredoxin (reduced) + 3'-Phosphoadenylyl sulfate => Glutaredoxin (oxidized) + 2 H+ + Adenosine 3',5'-bisphosphate + Sulfite | cytosol | 1.8.4.8 | k141_2_flag_1_multi_165_9900_len_397522_103 or k141_41_flag_0_multi_178_3207_len_47828_22 | -
Sulfate adenyltransferase | ATP + GTP + H2O + Sulfate => Adenosine 5'-phosphosulfate + GDP + Phosphate + Diphosphate | cytosol | 2.7.7.4 | k141_75_flag_0_multi_176_7715_len_240425_161 and k141_75_flag_0_multi_176_7715_len_240425_162 | -
Serine O-acetyltransferase | Acetyl-CoA + L-Serine <=> O-Acetyl-L-serine + Coenzyme A | cytosol | 2.3.1.30 | k141_151_flag_0_multi_166_9872_len_311393_110 | -

Subsystem: Cysteine Metabolism